Saha2011- Genome-scale metabolic network of Zea mays (iRS1563) (LucianaMartins26/DielModels): Tropane, piperidine and pyridine alkaloid biosynthesis
Organism: Zea mays
12 reactions and 6 genes.
The model file names no subsystems; reactions are grouped by the subsystem or pathway that their identifiers have in BiGG, VMH, KEGG or MetaCyc, so a group may be only a fragment of its pathway.

- NADPH Day + H+ Day + Tropinone Day => NADP+ Day + Tropine Day in the cytoplasm Day. pseudotropine:NADP+ 3-oxidoreductase, encoded by LOC100279194 [GRMZM2G162663] and LOC103646525 [GRMZM2G157269].
- Acetyl-CoA Day + Tropine Day => CoA Day + Acetyltropine Day in the cytoplasm Day. acetyl-CoA:tropine O-acetyltransferase, encoded by LOC732816 [GRMZM2G401934].
- Oxygen Day + N-Methylputrescine Day => NH3 Day + H2O2 Day + 1-Methylpyrrolinium Day in the cytoplasm Day. primary-amine oxidase, encoded by LOC100216599 [GRMZM2G020801].
- Acetyl-CoA Day + Pseudotropine Day => CoA Day + Acetylpseudotropine Day in the cytoplasm Day. acetyl-CoA:pseudotropine O-acetyltransferase, encoded by LOC100191987 [GRMZM2G170595].
- H2O Day + Oxygen Day + Cadaverine Day => NH3 Day + H2O2 Day + 5-Aminopentanal Day in the cytoplasm Day. primary-amine oxidase, encoded by LOC100281747 [GRMZM2G108457].
- 5-Aminopentanal Day <=> Piperideine Day in the cytoplasm Day. rxn04572, no gene assigned.
- Tropinone Night + NADPH Night + H+ Night => Tropine Night + NADP+ Night in the cytoplasm Night. pseudotropine:NADP+ 3-oxidoreductase, no gene assigned.
- Acetyl-CoA Night + Tropine Night => Acetyltropine Night + CoA Night in the cytoplasm Night. acetyl-CoA:tropine O-acetyltransferase, no gene assigned.
- N-Methylputrescine Night + Oxygen Night => 1-Methylpyrrolinium Night + NH3 Night + H2O2 Night in the cytoplasm Night. primary-amine oxidase, no gene assigned.
- Pseudotropine Night + Acetyl-CoA Night => Acetylpseudotropine Night + CoA Night in the cytoplasm Night. acetyl-CoA:pseudotropine O-acetyltransferase, no gene assigned.
- H2O Night + Oxygen Night + Cadaverine Night => 5-Aminopentanal Night + NH3 Night + H2O2 Night in the cytoplasm Night. primary-amine oxidase, no gene assigned.
- 5-Aminopentanal Night <=> Piperideine Night in the cytoplasm Night. rxn04572, no gene assigned.

Genes: LOC100279194, LOC103646525, LOC100216599, LOC732816, LOC100191987, LOC100281747